A KEGG organism pathway
Organism: Xylella fastidiosa subsp. sandyi Ann-1 (Prokaryotes > Bacteria > other Gammaproteobacteria > Xylella)
Genes are placed on KEGG's reference pathway by orthology. The organism may not use every step.

Reactions:
  L-Asparagine => L-Aspartate. L-Asparagine + H2O <=> L-Aspartate + Ammonia (R00485, EC 3.5.1.1). Catalysed by L-asparaginase: D934_03055.
  3-Cyano-L-alanine => gamma-Glutamyl-beta-cyanoalanine. 3-Cyano-L-alanine + L-Glutamate <=> gamma-Glutamyl-beta-cyanoalanine + H2O (R03970, EC 2.3.2.2). Catalysed by gamma-glutamyltranspeptidase / glutathione hydrolase: D934_02455.
  3-Aminopropiononitrile => gamma-Glutamyl-beta-aminopropiononitrile. 3-Aminopropiononitrile + L-Glutamate <=> gamma-Glutamyl-beta-aminopropiononitrile + H2O (R03971, EC 2.3.2.2). Catalysed by gamma-glutamyltranspeptidase / glutathione hydrolase: D934_02455.
  Dhurrin => (S)-4-Hydroxymandelonitrile. Dhurrin + H2O <=> (S)-4-Hydroxymandelonitrile + beta-D-Glucose (R10035, EC 3.2.1.21). Catalysed by beta-glucosidase: D934_08170, D934_12990.
  Glycine <=> L-Serine. 5,10-Methylenetetrahydrofolate + Glycine + H2O <=> Tetrahydrofolate + L-Serine (R00945, EC 2.1.2.1). Catalysed by glycine hydroxymethyltransferase: glyA (D934_05455).
  Prunasin => Mandelonitrile. Prunasin + H2O <=> Mandelonitrile + D-Glucose (R02558, EC 3.2.1.21). Catalysed by beta-glucosidase: D934_08170, D934_12990.
  Amygdalin => Prunasin. Prunasin + D-Glucose <=> Amygdalin + H2O (R02985, EC 3.2.1.21). Catalysed by beta-glucosidase: D934_08170, D934_12990.
  Lotaustralin => (2R)-2-Hydroxy-2-methylbutanenitrile. Lotaustralin + H2O <=> (2R)-2-Hydroxy-2-methylbutanenitrile + beta-D-Glucose (R10039, EC 3.2.1.21). Catalysed by beta-glucosidase: D934_08170, D934_12990.
  Linamarin => Acetone cyanohydrin. Linamarin + H2O <=> Acetone cyanohydrin + beta-D-Glucose (R10040, EC 3.2.1.21). Catalysed by beta-glucosidase: D934_08170, D934_12990.

This pathway is Cyanoamino acid metabolism - Xylella fastidiosa subsp. sandyi Ann-1.
KEGG pathway xfs00460
Class: Metabolism > Metabolism of other amino acids
